Transport in Lactobacillus sp. HMSC08B12
Subsystem of Lactobacillus sp. HMSC08B12 (Tjmoutinho/Lactobacillus), a genome-scale metabolic model of Lactobacillus sp. HMSC08B12. It holds 92 reactions and 73 genes.
The model file names no subsystems; reactions are grouped by the subsystem or pathway that their identifiers have in BiGG, VMH, KEGG or MetaCyc, so a group may be only a fragment of its pathway.

- H2O [cytosol] + ATP [cytosol] + L-methionine R-oxide [extracellular] -> ADP [cytosol] + Phosphate [cytosol] + H+ [cytosol] + L-methionine R-oxide [cytosol]. L-methionine R-oxide transport via ABC system, encoded by (1581136_._3_._peg_._1195 or 1581136_._3_._peg_._1275) and 1581136_._3_._peg_._1193.
- H2O [cytosol] + ATP [cytosol] + Pb [cytosol] -> ADP [cytosol] + Phosphate [cytosol] + H+ [cytosol] + Pb [extracellular]. Lead (Pb+2) ABC transporter, encoded by 1581136_._3_._peg_._1084 or 1581136_._3_._peg_._688.
- Glycine [extracellular] + H+ [extracellular] <-> Glycine [cytosol] + H+ [cytosol]. glycine transport in/out via proton symport (EC 2.A.3.1.-), encoded by 1581136_._3_._peg_._1400.
- H2O [cytosol] + ATP [cytosol] + L-alanylglycine [extracellular] -> ADP [cytosol] + Phosphate [cytosol] + H+ [cytosol] + L-alanylglycine [cytosol]. oligopeptide-transporting ATPase (EC 3.6.3.23, 3.A.1.5.-), encoded by (1581136_._3_._peg_._1461 or 1581136_._3_._peg_._1963) or (1581136_._3_._peg_._1459 or 1581136_._3_._peg_._1961) or (1581136_._3_._peg_._1462 or 1581136_._3_._peg_._1962) or (1581136_._3_._peg_._1170 or 1581136_._3_._peg_._1171 or 1581136_._3_._peg_._1172 or 1581136_._3_._peg_._1457 or 1581136_._3_._peg_._1458 or 1581136_._3_._peg_._1582 or 1581136_._3_._peg_._1635 or 1581136_._3_._peg_._1680 or 1581136_._3_._peg_._1681 or 1581136_._3_._peg_._1817 or 1581136_._3_._peg_._1825 or 1581136_._3_._peg_._1914 or 1581136_._3_._peg_._1953 or 1581136_._3_._peg_._1954 or 1581136_._3_._peg_._1955 or 1581136_._3_._peg_._1957 or 1581136_._3_._peg_._1958 or 1581136_._3_._peg_._1959 or 1581136_._3_._peg_._425 or 1581136_._3_._peg_._426 or 1581136_._3_._peg_._716 or 1581136_._3_._peg_._717 or 1581136_._3_._peg_._807 or 1581136_._3_._peg_._82 or 1581136_._3_._peg_._918).
- H2O [cytosol] + ATP [cytosol] + ala-L-Thr-L [extracellular] -> ADP [cytosol] + Phosphate [cytosol] + H+ [cytosol] + ala-L-Thr-L [cytosol]. Dipeptide transport via ABC system (ala-thr) (EC 3.A.1.5.-), encoded by (1581136_._3_._peg_._1461 or 1581136_._3_._peg_._1963) or (1581136_._3_._peg_._1459 or 1581136_._3_._peg_._1961) or (1581136_._3_._peg_._1462 or 1581136_._3_._peg_._1962) or (1581136_._3_._peg_._1170 or 1581136_._3_._peg_._1171 or 1581136_._3_._peg_._1172 or 1581136_._3_._peg_._1457 or 1581136_._3_._peg_._1458 or 1581136_._3_._peg_._1582 or 1581136_._3_._peg_._1635 or 1581136_._3_._peg_._1680 or 1581136_._3_._peg_._1681 or 1581136_._3_._peg_._1817 or 1581136_._3_._peg_._1825 or 1581136_._3_._peg_._1914 or 1581136_._3_._peg_._1953 or 1581136_._3_._peg_._1954 or 1581136_._3_._peg_._1955 or 1581136_._3_._peg_._1957 or 1581136_._3_._peg_._1958 or 1581136_._3_._peg_._1959 or 1581136_._3_._peg_._425 or 1581136_._3_._peg_._426 or 1581136_._3_._peg_._716 or 1581136_._3_._peg_._717 or 1581136_._3_._peg_._807 or 1581136_._3_._peg_._82 or 1581136_._3_._peg_._918).
- H2O [cytosol] + ATP [cytosol] + ala-L-glu-L [extracellular] -> ADP [cytosol] + Phosphate [cytosol] + H+ [cytosol] + ala-L-glu-L [cytosol]. Dipeptide transport via ABC system (ala-glu) (EC 3.A.1.5.-), encoded by (1581136_._3_._peg_._1461 or 1581136_._3_._peg_._1963) or (1581136_._3_._peg_._1459 or 1581136_._3_._peg_._1961) or (1581136_._3_._peg_._1462 or 1581136_._3_._peg_._1962) or (1581136_._3_._peg_._1170 or 1581136_._3_._peg_._1171 or 1581136_._3_._peg_._1172 or 1581136_._3_._peg_._1457 or 1581136_._3_._peg_._1458 or 1581136_._3_._peg_._1582 or 1581136_._3_._peg_._1635 or 1581136_._3_._peg_._1680 or 1581136_._3_._peg_._1681 or 1581136_._3_._peg_._1817 or 1581136_._3_._peg_._1825 or 1581136_._3_._peg_._1914 or 1581136_._3_._peg_._1953 or 1581136_._3_._peg_._1954 or 1581136_._3_._peg_._1955 or 1581136_._3_._peg_._1957 or 1581136_._3_._peg_._1958 or 1581136_._3_._peg_._1959 or 1581136_._3_._peg_._425 or 1581136_._3_._peg_._426 or 1581136_._3_._peg_._716 or 1581136_._3_._peg_._717 or 1581136_._3_._peg_._807 or 1581136_._3_._peg_._82 or 1581136_._3_._peg_._918).
- Phosphoenolpyruvate [cytosol] + Salicin [extracellular] <-> Pyruvate [cytosol] + Salicin-6P [cytosol]. salicin transport via PEP:Pyr PTS, encoded by 1581136_._3_._peg_._1105 and 1581136_._3_._peg_._1471 and 1581136_._3_._peg_._1471 and 1581136_._3_._peg_._1471.
- Phosphoenolpyruvate [cytosol] + GLUM [extracellular] <-> Pyruvate [cytosol] + D-Glucosamine phosphate [cytosol]. D-glucosamine transport via PEP:Pyr PTS, encoded by 1581136_._3_._peg_._1105.
- Phosphoenolpyruvate [cytosol] + D-Fructose [extracellular] <-> Pyruvate [cytosol] + D-fructose-1-phosphate [cytosol]. D-fructose transport via PEP:Pyr PTS, encoded by 1581136_._3_._peg_._1105 and 1581136_._3_._peg_._1531 and 1581136_._3_._peg_._1531 and 1581136_._3_._peg_._1531.
- Phosphoenolpyruvate [cytosol] + D-Mannitol [extracellular] <-> Pyruvate [cytosol] + D-mannitol-1-phosphate [cytosol]. mannitol transport via PEP:Pyr PTS, encoded by 1581136_._3_._peg_._1048 and 1581136_._3_._peg_._1049 and 1581136_._3_._peg_._1049 and 1581136_._3_._peg_._1105.
- Phosphoenolpyruvate [cytosol] + Maltose [extracellular] <-> Pyruvate [cytosol] + maltose-6-phosphate [cytosol]. maltose transport via PEP:Pyr PTS, encoded by 1581136_._3_._peg_._1105.
- Phosphoenolpyruvate [cytosol] + Sucrose [extracellular] <-> Pyruvate [cytosol] + 6-Phosphosucrose [cytosol]. sucrose transport via PEP:Pyr PTS, encoded by 1581136_._3_._peg_._1105 and 1581136_._3_._peg_._225 and 1581136_._3_._peg_._225.
- Phosphoenolpyruvate [cytosol] + Dulcose [extracellular] <-> Pyruvate [cytosol] + Galactitol 1-phosphate [cytosol]. Galactitol transport via PEP:Pyr PTS, encoded by 1581136_._3_._peg_._1105.
- Phosphoenolpyruvate [cytosol] + N-Acetyl-D-glucosamine [extracellular] <-> Pyruvate [cytosol] + N-Acetyl-D-glucosamine 6-phosphate [cytosol]. N-Acetyl-D-glucosamine transport via PEP:Pyr PTS, encoded by 1581136_._3_._peg_._1105.
- Phosphoenolpyruvate [cytosol] + Ursin [extracellular] <-> Pyruvate [cytosol] + Arbutin-6P [cytosol]. arbutin transport via PEP:Pyr PTS, encoded by 1581136_._3_._peg_._1105 and 1581136_._3_._peg_._1471 and 1581136_._3_._peg_._1471 and 1581136_._3_._peg_._1471.
- Phosphoenolpyruvate [cytosol] + LACT [extracellular] <-> Pyruvate [cytosol] + Lactose-6-phosphate [cytosol]. Lactose transport via PEP:Pyr PTS, encoded by 1581136_._3_._peg_._622 or 1581136_._3_._peg_._624 or 1581136_._3_._peg_._622.
- Phosphoenolpyruvate [cytosol] + Sorbitol [extracellular] <-> Pyruvate [cytosol] + Sorbitol 6-phosphate [cytosol]. D-sorbitol transport via PEP:Pyr PTS, encoded by 1581136_._3_._peg_._1105.
- Phosphoenolpyruvate [cytosol] + D-Mannose [extracellular] <-> Pyruvate [cytosol] + D-mannose-6-phosphate [cytosol]. D-mannose transport via PEP:Pyr PTS, encoded by 1581136_._3_._peg_._1403 or (1581136_._3_._peg_._1105 and 1581136_._3_._peg_._1404 and 1581136_._3_._peg_._1405 and 1581136_._3_._peg_._1405).
- D-Glucose [extracellular] + Phosphoenolpyruvate [cytosol] <-> Pyruvate [cytosol] + D-glucose-6-phosphate [cytosol]. D-glucose transport via PEP:Pyr PTS, encoded by 1581136_._3_._peg_._1105.
- Phosphoenolpyruvate [cytosol] + TRHL [extracellular] <-> Pyruvate [cytosol] + Trehalose 6-phosphate [cytosol]. trehalose transport via PEP:Pyr PTS, encoded by 1581136_._3_._peg_._1105 and 1581136_._3_._peg_._160 and 1581136_._3_._peg_._160.
- Phosphoenolpyruvate [cytosol] + CELB [extracellular] <-> Pyruvate [cytosol] + cellobiose 6-phoshate [cytosol]. cellobiose transport via PEP:Pyr PTS, encoded by 1581136_._3_._peg_._1134 or 1581136_._3_._peg_._1181.
- H2O [cytosol] + ATP [cytosol] + Cd2+ [cytosol] -> ADP [cytosol] + Phosphate [cytosol] + H+ [cytosol] + Cd2+ [extracellular]. Cadmium-translocating P-type ATPase (EC 3.6.3.3, 3.6.3.46, 3.A.3.-.-), encoded by 1581136_._3_._peg_._1084 or 1581136_._3_._peg_._688.
- H2O [cytosol] -> H2O [extracellular]. H2Ot5, no gene assigned.
- H2O [cytosol] + ATP [cytosol] + Cys-Gly [extracellular] -> ADP [cytosol] + Phosphate [cytosol] + H+ [cytosol] + Cys-Gly [cytosol]. oligopeptide-transporting ATPase (EC 3.6.3.23, 3.A.1.5.-), encoded by (1581136_._3_._peg_._1461 or 1581136_._3_._peg_._1963) or (1581136_._3_._peg_._1459 or 1581136_._3_._peg_._1961) or (1581136_._3_._peg_._1462 or 1581136_._3_._peg_._1962) or (1581136_._3_._peg_._1170 or 1581136_._3_._peg_._1171 or 1581136_._3_._peg_._1172 or 1581136_._3_._peg_._1457 or 1581136_._3_._peg_._1458 or 1581136_._3_._peg_._1582 or 1581136_._3_._peg_._1635 or 1581136_._3_._peg_._1680 or 1581136_._3_._peg_._1681 or 1581136_._3_._peg_._1817 or 1581136_._3_._peg_._1825 or 1581136_._3_._peg_._1914 or 1581136_._3_._peg_._1953 or 1581136_._3_._peg_._1954 or 1581136_._3_._peg_._1955 or 1581136_._3_._peg_._1957 or 1581136_._3_._peg_._1958 or 1581136_._3_._peg_._1959 or 1581136_._3_._peg_._425 or 1581136_._3_._peg_._426 or 1581136_._3_._peg_._716 or 1581136_._3_._peg_._717 or 1581136_._3_._peg_._807 or 1581136_._3_._peg_._82 or 1581136_._3_._peg_._918).
- NH3 [extracellular] <-> NH3 [cytosol]. Ammonia transport via diffusion, encoded by 1581136_._3_._peg_._1843.
- L-Arginine [extracellular] + Ornithine [cytosol] <-> L-Arginine [cytosol] + Ornithine [extracellular]. arginine/ornithine antiporter, encoded by 1581136_._3_._peg_._202.
- H2O [cytosol] + ATP [cytosol] + Gly-Met [extracellular] -> ADP [cytosol] + Phosphate [cytosol] + H+ [cytosol] + Gly-Met [cytosol]. oligopeptide-transporting ATPase (EC 3.6.3.23, 3.A.1.5.-), encoded by (1581136_._3_._peg_._1461 or 1581136_._3_._peg_._1963) or (1581136_._3_._peg_._1459 or 1581136_._3_._peg_._1961) or (1581136_._3_._peg_._1462 or 1581136_._3_._peg_._1962) or (1581136_._3_._peg_._1170 or 1581136_._3_._peg_._1171 or 1581136_._3_._peg_._1172 or 1581136_._3_._peg_._1457 or 1581136_._3_._peg_._1458 or 1581136_._3_._peg_._1582 or 1581136_._3_._peg_._1635 or 1581136_._3_._peg_._1680 or 1581136_._3_._peg_._1681 or 1581136_._3_._peg_._1817 or 1581136_._3_._peg_._1825 or 1581136_._3_._peg_._1914 or 1581136_._3_._peg_._1953 or 1581136_._3_._peg_._1954 or 1581136_._3_._peg_._1955 or 1581136_._3_._peg_._1957 or 1581136_._3_._peg_._1958 or 1581136_._3_._peg_._1959 or 1581136_._3_._peg_._425 or 1581136_._3_._peg_._426 or 1581136_._3_._peg_._716 or 1581136_._3_._peg_._717 or 1581136_._3_._peg_._807 or 1581136_._3_._peg_._82 or 1581136_._3_._peg_._918).
- H2O [cytosol] + ATP [cytosol] + Phosphate [extracellular] <-> ADP [cytosol] + 2 Phosphate [cytosol] + H+ [cytosol]. phosphate-transporting ATPase (EC 3.6.3.27, 3.A.1.7.-, 7.3.2.1), encoded by 1581136_._3_._peg_._923 and 1581136_._3_._peg_._924 and 1581136_._3_._peg_._925 and 1581136_._3_._peg_._926.
- H2O [cytosol] + ATP [cytosol] + L-Methionine [extracellular] -> ADP [cytosol] + Phosphate [cytosol] + L-Methionine [cytosol] + H+ [cytosol]. nonpolar-amino-acid-transporting ATPase (EC 3.6.3.22), encoded by (1581136_._3_._peg_._1195 or 1581136_._3_._peg_._1275) and 1581136_._3_._peg_._1193.
- H2O [cytosol] + ATP [cytosol] + Zn2+ [extracellular] -> ADP [cytosol] + Phosphate [cytosol] + Zn2+ [cytosol] + H+ [cytosol]. zinc transport via ABC system (EC 3.A.1.15.-, 7.2.2.s), encoded by 1581136_._3_._peg_._1527.
- H2O [cytosol] + ATP [cytosol] + ala-L-asp-L [extracellular] -> ADP [cytosol] + Phosphate [cytosol] + H+ [cytosol] + ala-L-asp-L [cytosol]. oligopeptide-transporting ATPase (EC 3.6.3.23, 3.A.1.5.-), encoded by (1581136_._3_._peg_._1461 or 1581136_._3_._peg_._1963) or (1581136_._3_._peg_._1459 or 1581136_._3_._peg_._1961) or (1581136_._3_._peg_._1462 or 1581136_._3_._peg_._1962) or (1581136_._3_._peg_._1170 or 1581136_._3_._peg_._1171 or 1581136_._3_._peg_._1172 or 1581136_._3_._peg_._1457 or 1581136_._3_._peg_._1458 or 1581136_._3_._peg_._1582 or 1581136_._3_._peg_._1635 or 1581136_._3_._peg_._1680 or 1581136_._3_._peg_._1681 or 1581136_._3_._peg_._1817 or 1581136_._3_._peg_._1825 or 1581136_._3_._peg_._1914 or 1581136_._3_._peg_._1953 or 1581136_._3_._peg_._1954 or 1581136_._3_._peg_._1955 or 1581136_._3_._peg_._1957 or 1581136_._3_._peg_._1958 or 1581136_._3_._peg_._1959 or 1581136_._3_._peg_._425 or 1581136_._3_._peg_._426 or 1581136_._3_._peg_._716 or 1581136_._3_._peg_._717 or 1581136_._3_._peg_._807 or 1581136_._3_._peg_._82 or 1581136_._3_._peg_._918).
- H2O [cytosol] + ATP [cytosol] + Gly-Phe [extracellular] -> ADP [cytosol] + Phosphate [cytosol] + H+ [cytosol] + Gly-Phe [cytosol]. Gly-Phe ABC transporters (EC 3.A.1.5.-), encoded by (1581136_._3_._peg_._1461 or 1581136_._3_._peg_._1963) or (1581136_._3_._peg_._1459 or 1581136_._3_._peg_._1961) or (1581136_._3_._peg_._1462 or 1581136_._3_._peg_._1962) or (1581136_._3_._peg_._1170 or 1581136_._3_._peg_._1171 or 1581136_._3_._peg_._1172 or 1581136_._3_._peg_._1457 or 1581136_._3_._peg_._1458 or 1581136_._3_._peg_._1582 or 1581136_._3_._peg_._1635 or 1581136_._3_._peg_._1680 or 1581136_._3_._peg_._1681 or 1581136_._3_._peg_._1817 or 1581136_._3_._peg_._1825 or 1581136_._3_._peg_._1914 or 1581136_._3_._peg_._1953 or 1581136_._3_._peg_._1954 or 1581136_._3_._peg_._1955 or 1581136_._3_._peg_._1957 or 1581136_._3_._peg_._1958 or 1581136_._3_._peg_._1959 or 1581136_._3_._peg_._425 or 1581136_._3_._peg_._426 or 1581136_._3_._peg_._716 or 1581136_._3_._peg_._717 or 1581136_._3_._peg_._807 or 1581136_._3_._peg_._82 or 1581136_._3_._peg_._918).
- H+ [extracellular] + D-Serine [extracellular] <-> H+ [cytosol] + D-Serine [cytosol]. D-serine transport via proton symport (EC 2.A.3.1.-), encoded by 1581136_._3_._peg_._1400.
- L-Serine [extracellular] + H+ [extracellular] <-> L-Serine [cytosol] + H+ [cytosol]. SERt2 (EC 2.A.42.-.-), encoded by 1581136_._3_._peg_._1400.
- H2O [cytosol] + ATP [cytosol] + D-Methionine [extracellular] -> ADP [cytosol] + Phosphate [cytosol] + H+ [cytosol] + D-Methionine [cytosol]. D-methionine transport via ABC system (EC 7.4.2.j), encoded by (1581136_._3_._peg_._1195 or 1581136_._3_._peg_._1275) and 1581136_._3_._peg_._1193.
- H2O [cytosol] + ATP [cytosol] + Butyro-betaine [extracellular] -> ADP [cytosol] + Phosphate [cytosol] + H+ [cytosol] + Butyro-betaine [cytosol]. Butyro-betaine ABC transport, encoded by 1581136_._3_._peg_._52 and 1581136_._3_._peg_._52 and 1581136_._3_._peg_._53.
- H2O [cytosol] + ATP [cytosol] + Gly-Cys [extracellular] -> ADP [cytosol] + Phosphate [cytosol] + H+ [cytosol] + Gly-Cys [cytosol]. Gly-Cys ABC transporters (EC 3.A.1.5.-), encoded by (1581136_._3_._peg_._1461 or 1581136_._3_._peg_._1963) or (1581136_._3_._peg_._1459 or 1581136_._3_._peg_._1961) or (1581136_._3_._peg_._1462 or 1581136_._3_._peg_._1962) or (1581136_._3_._peg_._1170 or 1581136_._3_._peg_._1171 or 1581136_._3_._peg_._1172 or 1581136_._3_._peg_._1457 or 1581136_._3_._peg_._1458 or 1581136_._3_._peg_._1582 or 1581136_._3_._peg_._1635 or 1581136_._3_._peg_._1680 or 1581136_._3_._peg_._1681 or 1581136_._3_._peg_._1817 or 1581136_._3_._peg_._1825 or 1581136_._3_._peg_._1914 or 1581136_._3_._peg_._1953 or 1581136_._3_._peg_._1954 or 1581136_._3_._peg_._1955 or 1581136_._3_._peg_._1957 or 1581136_._3_._peg_._1958 or 1581136_._3_._peg_._1959 or 1581136_._3_._peg_._425 or 1581136_._3_._peg_._426 or 1581136_._3_._peg_._716 or 1581136_._3_._peg_._717 or 1581136_._3_._peg_._807 or 1581136_._3_._peg_._82 or 1581136_._3_._peg_._918).
- H+ [extracellular] + XAN [extracellular] <-> H+ [cytosol] + XAN [cytosol]. Xanthine ion-coupled transport (EC 2.A.40.-.-), encoded by 1581136_._3_._peg_._1974.
- H2O [cytosol] + ATP [cytosol] + Gly-Gln [extracellular] -> ADP [cytosol] + Phosphate [cytosol] + H+ [cytosol] + Gly-Gln [cytosol]. oligopeptide-transporting ATPase (EC 3.6.3.23, 3.A.1.5.-), encoded by (1581136_._3_._peg_._1461 or 1581136_._3_._peg_._1963) or (1581136_._3_._peg_._1459 or 1581136_._3_._peg_._1961) or (1581136_._3_._peg_._1462 or 1581136_._3_._peg_._1962) or (1581136_._3_._peg_._1170 or 1581136_._3_._peg_._1171 or 1581136_._3_._peg_._1172 or 1581136_._3_._peg_._1457 or 1581136_._3_._peg_._1458 or 1581136_._3_._peg_._1582 or 1581136_._3_._peg_._1635 or 1581136_._3_._peg_._1680 or 1581136_._3_._peg_._1681 or 1581136_._3_._peg_._1817 or 1581136_._3_._peg_._1825 or 1581136_._3_._peg_._1914 or 1581136_._3_._peg_._1953 or 1581136_._3_._peg_._1954 or 1581136_._3_._peg_._1955 or 1581136_._3_._peg_._1957 or 1581136_._3_._peg_._1958 or 1581136_._3_._peg_._1959 or 1581136_._3_._peg_._425 or 1581136_._3_._peg_._426 or 1581136_._3_._peg_._716 or 1581136_._3_._peg_._717 or 1581136_._3_._peg_._807 or 1581136_._3_._peg_._82 or 1581136_._3_._peg_._918).
- H+ [extracellular] + Riboflavin [extracellular] <-> H+ [cytosol] + Riboflavin [cytosol]. riboflavin transport in via proton symport, encoded by 1581136_._3_._peg_._1774.
- H+ [extracellular] + D-Alanine [extracellular] <-> H+ [cytosol] + D-Alanine [cytosol]. D-alanine transport via proton symport (EC 2.A.3.1.-), encoded by 1581136_._3_._peg_._1400 or 1581136_._3_._peg_._1400.
- H2O [cytosol] + ATP [cytosol] + BET [extracellular] -> ADP [cytosol] + Phosphate [cytosol] + H+ [cytosol] + BET [cytosol]. Glycine betaine transport via ABC system (EC 3.A.1.12.-), encoded by (1581136_._3_._peg_._52 and 1581136_._3_._peg_._52 and 1581136_._3_._peg_._53) or 1581136_._3_._peg_._53.
- H2O [cytosol] + ATP [cytosol] + Gly-Tyr [extracellular] -> ADP [cytosol] + Phosphate [cytosol] + H+ [cytosol] + Gly-Tyr [cytosol]. Gly-Try ABC transporters (EC 3.A.1.5.-), encoded by (1581136_._3_._peg_._1461 or 1581136_._3_._peg_._1963) or (1581136_._3_._peg_._1459 or 1581136_._3_._peg_._1961) or (1581136_._3_._peg_._1462 or 1581136_._3_._peg_._1962) or (1581136_._3_._peg_._1170 or 1581136_._3_._peg_._1171 or 1581136_._3_._peg_._1172 or 1581136_._3_._peg_._1457 or 1581136_._3_._peg_._1458 or 1581136_._3_._peg_._1582 or 1581136_._3_._peg_._1635 or 1581136_._3_._peg_._1680 or 1581136_._3_._peg_._1681 or 1581136_._3_._peg_._1817 or 1581136_._3_._peg_._1825 or 1581136_._3_._peg_._1914 or 1581136_._3_._peg_._1953 or 1581136_._3_._peg_._1954 or 1581136_._3_._peg_._1955 or 1581136_._3_._peg_._1957 or 1581136_._3_._peg_._1958 or 1581136_._3_._peg_._1959 or 1581136_._3_._peg_._425 or 1581136_._3_._peg_._426 or 1581136_._3_._peg_._716 or 1581136_._3_._peg_._717 or 1581136_._3_._peg_._807 or 1581136_._3_._peg_._82 or 1581136_._3_._peg_._918).
- H2O [cytosol] + ATP [cytosol] + fe3 [extracellular] -> ADP [cytosol] + Phosphate [cytosol] + H+ [cytosol] + fe3 [cytosol]. ATP phosphohydrolase (ferric-ion-transporting) (EC 3.6.3.30, 7.2.2.e), no gene assigned.
- H+ [cytosol] + Na+ [extracellular] <-> H+ [extracellular] + Na+ [cytosol]. Proton sodium antiport, encoded by 1581136_._3_._peg_._1337 or (1581136_._3_._peg_._1337 and 1581136_._3_._peg_._1406).
- Co2+ [cytosol] <-> Co2+ [extracellular]. cobalt transport in/out via permease (no H+), encoded by 1581136_._3_._peg_._1892.
- H2O [cytosol] + ATP [cytosol] + ARSENOBETAINE [extracellular] -> ADP [cytosol] + Phosphate [cytosol] + H+ [cytosol] + ARSENOBETAINE [cytosol]. arsenobetaine transport in via ABC system, encoded by 1581136_._3_._peg_._52 and 1581136_._3_._peg_._52 and 1581136_._3_._peg_._53.
- H2O [cytosol] + ATP [cytosol] + L-Methionine S-oxide [extracellular] -> ADP [cytosol] + Phosphate [cytosol] + H+ [cytosol] + L-Methionine S-oxide [cytosol]. L-methionine S-oxide transport via ABC system, encoded by (1581136_._3_._peg_._1195 or 1581136_._3_._peg_._1275) and 1581136_._3_._peg_._1193.
- H2O [cytosol] + ATP [cytosol] + Hg2+ [cytosol] -> ADP [cytosol] + Phosphate [cytosol] + H+ [cytosol] + Hg2+ [extracellular]. Mercury (Hg+2) ABC transporter, encoded by 1581136_._3_._peg_._1084 or 1581136_._3_._peg_._688.
- H2O [cytosol] + ATP [cytosol] + Ala-Leu [extracellular] -> ADP [cytosol] + Phosphate [cytosol] + H+ [cytosol] + Ala-Leu [cytosol]. oligopeptide-transporting ATPase (EC 3.6.3.23, 3.A.1.5.-), encoded by (1581136_._3_._peg_._1461 or 1581136_._3_._peg_._1963) or (1581136_._3_._peg_._1459 or 1581136_._3_._peg_._1961) or (1581136_._3_._peg_._1462 or 1581136_._3_._peg_._1962) or (1581136_._3_._peg_._1170 or 1581136_._3_._peg_._1171 or 1581136_._3_._peg_._1172 or 1581136_._3_._peg_._1457 or 1581136_._3_._peg_._1458 or 1581136_._3_._peg_._1582 or 1581136_._3_._peg_._1635 or 1581136_._3_._peg_._1680 or 1581136_._3_._peg_._1681 or 1581136_._3_._peg_._1817 or 1581136_._3_._peg_._1825 or 1581136_._3_._peg_._1914 or 1581136_._3_._peg_._1953 or 1581136_._3_._peg_._1954 or 1581136_._3_._peg_._1955 or 1581136_._3_._peg_._1957 or 1581136_._3_._peg_._1958 or 1581136_._3_._peg_._1959 or 1581136_._3_._peg_._425 or 1581136_._3_._peg_._426 or 1581136_._3_._peg_._716 or 1581136_._3_._peg_._717 or 1581136_._3_._peg_._807 or 1581136_._3_._peg_._82 or 1581136_._3_._peg_._918).
- H2O [cytosol] + ATP [cytosol] + gly-asp-L [extracellular] -> ADP [cytosol] + Phosphate [cytosol] + H+ [cytosol] + gly-asp-L [cytosol]. oligopeptide-transporting ATPase (EC 3.6.3.23), encoded by (1581136_._3_._peg_._1461 or 1581136_._3_._peg_._1963) or (1581136_._3_._peg_._1459 or 1581136_._3_._peg_._1961) or (1581136_._3_._peg_._1462 or 1581136_._3_._peg_._1962) or (1581136_._3_._peg_._1170 or 1581136_._3_._peg_._1171 or 1581136_._3_._peg_._1172 or 1581136_._3_._peg_._1457 or 1581136_._3_._peg_._1458 or 1581136_._3_._peg_._1582 or 1581136_._3_._peg_._1635 or 1581136_._3_._peg_._1680 or 1581136_._3_._peg_._1681 or 1581136_._3_._peg_._1817 or 1581136_._3_._peg_._1825 or 1581136_._3_._peg_._1914 or 1581136_._3_._peg_._1953 or 1581136_._3_._peg_._1954 or 1581136_._3_._peg_._1955 or 1581136_._3_._peg_._1957 or 1581136_._3_._peg_._1958 or 1581136_._3_._peg_._1959 or 1581136_._3_._peg_._425 or 1581136_._3_._peg_._426 or 1581136_._3_._peg_._716 or 1581136_._3_._peg_._717 or 1581136_._3_._peg_._807 or 1581136_._3_._peg_._82 or 1581136_._3_._peg_._918).
- H+ [extracellular] + HYXN [extracellular] <-> H+ [cytosol] + HYXN [cytosol]. Hypoxanthine ion-coupled transport, encoded by 1581136_._3_._peg_._1306.
- H2O [cytosol] + ATP [cytosol] + crotonobetaine [extracellular] -> ADP [cytosol] + Phosphate [cytosol] + H+ [cytosol] + crotonobetaine [cytosol]. Crotono-betaine ABC transport, encoded by 1581136_._3_._peg_._52 and 1581136_._3_._peg_._52 and 1581136_._3_._peg_._53.
- H2O [cytosol] + ATP [cytosol] + gly-pro-L [extracellular] -> ADP [cytosol] + Phosphate [cytosol] + H+ [cytosol] + gly-pro-L [cytosol]. Dipeptide transport via ABC system (gly-pro-L) (EC 3.A.1.5.-), encoded by (1581136_._3_._peg_._1461 or 1581136_._3_._peg_._1963) or (1581136_._3_._peg_._1459 or 1581136_._3_._peg_._1961) or (1581136_._3_._peg_._1462 or 1581136_._3_._peg_._1962) or (1581136_._3_._peg_._1170 or 1581136_._3_._peg_._1171 or 1581136_._3_._peg_._1172 or 1581136_._3_._peg_._1457 or 1581136_._3_._peg_._1458 or 1581136_._3_._peg_._1582 or 1581136_._3_._peg_._1635 or 1581136_._3_._peg_._1680 or 1581136_._3_._peg_._1681 or 1581136_._3_._peg_._1817 or 1581136_._3_._peg_._1825 or 1581136_._3_._peg_._1914 or 1581136_._3_._peg_._1953 or 1581136_._3_._peg_._1954 or 1581136_._3_._peg_._1955 or 1581136_._3_._peg_._1957 or 1581136_._3_._peg_._1958 or 1581136_._3_._peg_._1959 or 1581136_._3_._peg_._425 or 1581136_._3_._peg_._426 or 1581136_._3_._peg_._716 or 1581136_._3_._peg_._717 or 1581136_._3_._peg_._807 or 1581136_._3_._peg_._82 or 1581136_._3_._peg_._918).
- H2O [cytosol] + ATP [cytosol] + Gly-Leu [extracellular] -> ADP [cytosol] + Phosphate [cytosol] + H+ [cytosol] + Gly-Leu [cytosol]. Gly-Leu ABC transporters (EC 3.A.1.5.-), encoded by (1581136_._3_._peg_._1461 or 1581136_._3_._peg_._1963) or (1581136_._3_._peg_._1459 or 1581136_._3_._peg_._1961) or (1581136_._3_._peg_._1462 or 1581136_._3_._peg_._1962) or (1581136_._3_._peg_._1170 or 1581136_._3_._peg_._1171 or 1581136_._3_._peg_._1172 or 1581136_._3_._peg_._1457 or 1581136_._3_._peg_._1458 or 1581136_._3_._peg_._1582 or 1581136_._3_._peg_._1635 or 1581136_._3_._peg_._1680 or 1581136_._3_._peg_._1681 or 1581136_._3_._peg_._1817 or 1581136_._3_._peg_._1825 or 1581136_._3_._peg_._1914 or 1581136_._3_._peg_._1953 or 1581136_._3_._peg_._1954 or 1581136_._3_._peg_._1955 or 1581136_._3_._peg_._1957 or 1581136_._3_._peg_._1958 or 1581136_._3_._peg_._1959 or 1581136_._3_._peg_._425 or 1581136_._3_._peg_._426 or 1581136_._3_._peg_._716 or 1581136_._3_._peg_._717 or 1581136_._3_._peg_._807 or 1581136_._3_._peg_._82 or 1581136_._3_._peg_._918).
- H2O [cytosol] + ATP [cytosol] + BIOT [extracellular] -> ADP [cytosol] + Phosphate [cytosol] + H+ [cytosol] + BIOT [cytosol]. Biotin ABC transporter, encoded by 1581136_._3_._peg_._1261.
- O2 [extracellular] <-> O2 [cytosol]. O2 transport via diffusion, no gene assigned.
- H2O [cytosol] + ATP [cytosol] + gly-glu-L [extracellular] -> ADP [cytosol] + Phosphate [cytosol] + H+ [cytosol] + gly-glu-L [cytosol]. Dipeptide transport via ABC system (gly-glu), encoded by (1581136_._3_._peg_._1461 or 1581136_._3_._peg_._1963) or (1581136_._3_._peg_._1459 or 1581136_._3_._peg_._1961) or (1581136_._3_._peg_._1462 or 1581136_._3_._peg_._1962) or (1581136_._3_._peg_._1170 or 1581136_._3_._peg_._1171 or 1581136_._3_._peg_._1172 or 1581136_._3_._peg_._1457 or 1581136_._3_._peg_._1458 or 1581136_._3_._peg_._1582 or 1581136_._3_._peg_._1635 or 1581136_._3_._peg_._1680 or 1581136_._3_._peg_._1681 or 1581136_._3_._peg_._1817 or 1581136_._3_._peg_._1825 or 1581136_._3_._peg_._1914 or 1581136_._3_._peg_._1953 or 1581136_._3_._peg_._1954 or 1581136_._3_._peg_._1955 or 1581136_._3_._peg_._1957 or 1581136_._3_._peg_._1958 or 1581136_._3_._peg_._1959 or 1581136_._3_._peg_._425 or 1581136_._3_._peg_._426 or 1581136_._3_._peg_._716 or 1581136_._3_._peg_._717 or 1581136_._3_._peg_._807 or 1581136_._3_._peg_._82 or 1581136_._3_._peg_._918).
- H2O [cytosol] + ATP [cytosol] + Ala-Gln [extracellular] -> ADP [cytosol] + Phosphate [cytosol] + H+ [cytosol] + Ala-Gln [cytosol]. oligopeptide-transporting ATPase (EC 3.6.3.23, 3.A.1.5.-), encoded by (1581136_._3_._peg_._1461 or 1581136_._3_._peg_._1963) or (1581136_._3_._peg_._1459 or 1581136_._3_._peg_._1961) or (1581136_._3_._peg_._1462 or 1581136_._3_._peg_._1962) or (1581136_._3_._peg_._1170 or 1581136_._3_._peg_._1171 or 1581136_._3_._peg_._1172 or 1581136_._3_._peg_._1457 or 1581136_._3_._peg_._1458 or 1581136_._3_._peg_._1582 or 1581136_._3_._peg_._1635 or 1581136_._3_._peg_._1680 or 1581136_._3_._peg_._1681 or 1581136_._3_._peg_._1817 or 1581136_._3_._peg_._1825 or 1581136_._3_._peg_._1914 or 1581136_._3_._peg_._1953 or 1581136_._3_._peg_._1954 or 1581136_._3_._peg_._1955 or 1581136_._3_._peg_._1957 or 1581136_._3_._peg_._1958 or 1581136_._3_._peg_._1959 or 1581136_._3_._peg_._425 or 1581136_._3_._peg_._426 or 1581136_._3_._peg_._716 or 1581136_._3_._peg_._717 or 1581136_._3_._peg_._807 or 1581136_._3_._peg_._82 or 1581136_._3_._peg_._918).
- H+ [extracellular] + Uracil [extracellular] <-> H+ [cytosol] + Uracil [cytosol]. Uracil permease (EC 2.A.40.-.-), encoded by 1581136_._3_._peg_._1131.
- H2O [cytosol] + ATP [cytosol] + L-Glutamine [extracellular] -> ADP [cytosol] + Phosphate [cytosol] + L-Glutamine [cytosol] + H+ [cytosol]. ATP phosphohydrolase (polar-amino-acid-importing) (EC 3.6.3.21, 7.4.2.1), encoded by 1581136_._3_._peg_._129 or 1581136_._3_._peg_._1307.
- H2O [cytosol] + ATP [cytosol] + met-L-ala-L [extracellular] -> ADP [cytosol] + Phosphate [cytosol] + H+ [cytosol] + met-L-ala-L [cytosol]. Dipeptide transport via ABC system (met-ala) (EC 3.A.1.5.-), encoded by (1581136_._3_._peg_._1461 or 1581136_._3_._peg_._1963) or (1581136_._3_._peg_._1459 or 1581136_._3_._peg_._1961) or (1581136_._3_._peg_._1462 or 1581136_._3_._peg_._1962) or (1581136_._3_._peg_._1170 or 1581136_._3_._peg_._1171 or 1581136_._3_._peg_._1172 or 1581136_._3_._peg_._1457 or 1581136_._3_._peg_._1458 or 1581136_._3_._peg_._1582 or 1581136_._3_._peg_._1635 or 1581136_._3_._peg_._1680 or 1581136_._3_._peg_._1681 or 1581136_._3_._peg_._1817 or 1581136_._3_._peg_._1825 or 1581136_._3_._peg_._1914 or 1581136_._3_._peg_._1953 or 1581136_._3_._peg_._1954 or 1581136_._3_._peg_._1955 or 1581136_._3_._peg_._1957 or 1581136_._3_._peg_._1958 or 1581136_._3_._peg_._1959 or 1581136_._3_._peg_._425 or 1581136_._3_._peg_._426 or 1581136_._3_._peg_._716 or 1581136_._3_._peg_._717 or 1581136_._3_._peg_._807 or 1581136_._3_._peg_._82 or 1581136_._3_._peg_._918).
- H2O [cytosol] + ATP [cytosol] + gly-asn-L [extracellular] -> ADP [cytosol] + Phosphate [cytosol] + H+ [cytosol] + gly-asn-L [cytosol]. Dipeptide transport via ABC system (gly-asn) (EC 3.A.1.5.-), encoded by (1581136_._3_._peg_._1461 or 1581136_._3_._peg_._1963) or (1581136_._3_._peg_._1459 or 1581136_._3_._peg_._1961) or (1581136_._3_._peg_._1462 or 1581136_._3_._peg_._1962) or (1581136_._3_._peg_._1170 or 1581136_._3_._peg_._1171 or 1581136_._3_._peg_._1172 or 1581136_._3_._peg_._1457 or 1581136_._3_._peg_._1458 or 1581136_._3_._peg_._1582 or 1581136_._3_._peg_._1635 or 1581136_._3_._peg_._1680 or 1581136_._3_._peg_._1681 or 1581136_._3_._peg_._1817 or 1581136_._3_._peg_._1825 or 1581136_._3_._peg_._1914 or 1581136_._3_._peg_._1953 or 1581136_._3_._peg_._1954 or 1581136_._3_._peg_._1955 or 1581136_._3_._peg_._1957 or 1581136_._3_._peg_._1958 or 1581136_._3_._peg_._1959 or 1581136_._3_._peg_._425 or 1581136_._3_._peg_._426 or 1581136_._3_._peg_._716 or 1581136_._3_._peg_._717 or 1581136_._3_._peg_._807 or 1581136_._3_._peg_._82 or 1581136_._3_._peg_._918).
- K+ [extracellular] <-> K+ [cytosol]. Potassium uptake (EC 1.A.1.-.-), encoded by 1581136_._3_._peg_._1998.
- H2O [cytosol] + ATP [cytosol] + Ala-His [extracellular] -> ADP [cytosol] + Phosphate [cytosol] + H+ [cytosol] + Ala-His [cytosol]. oligopeptide-transporting ATPase (EC 3.6.3.23, 3.A.1.5.-), encoded by (1581136_._3_._peg_._1461 or 1581136_._3_._peg_._1963) or (1581136_._3_._peg_._1459 or 1581136_._3_._peg_._1961) or (1581136_._3_._peg_._1462 or 1581136_._3_._peg_._1962) or (1581136_._3_._peg_._1170 or 1581136_._3_._peg_._1171 or 1581136_._3_._peg_._1172 or 1581136_._3_._peg_._1457 or 1581136_._3_._peg_._1458 or 1581136_._3_._peg_._1582 or 1581136_._3_._peg_._1635 or 1581136_._3_._peg_._1680 or 1581136_._3_._peg_._1681 or 1581136_._3_._peg_._1817 or 1581136_._3_._peg_._1825 or 1581136_._3_._peg_._1914 or 1581136_._3_._peg_._1953 or 1581136_._3_._peg_._1954 or 1581136_._3_._peg_._1955 or 1581136_._3_._peg_._1957 or 1581136_._3_._peg_._1958 or 1581136_._3_._peg_._1959 or 1581136_._3_._peg_._425 or 1581136_._3_._peg_._426 or 1581136_._3_._peg_._716 or 1581136_._3_._peg_._717 or 1581136_._3_._peg_._807 or 1581136_._3_._peg_._82 or 1581136_._3_._peg_._918).
- H2O [cytosol] + ATP [cytosol] + Thiamin [extracellular] -> ADP [cytosol] + Phosphate [cytosol] + H+ [cytosol] + Thiamin [cytosol]. thiamine transport via ABC system (EC 7.6.2.p), encoded by 1581136_._3_._peg_._279 and 1581136_._3_._peg_._280.
- CO2 [extracellular] <-> CO2 [cytosol]. CO2 transporter via diffusion, no gene assigned.
- H2O [cytosol] + ATP [cytosol] + Heme [extracellular] -> ADP [cytosol] + Phosphate [cytosol] + Heme [cytosol] + H+ [cytosol]. Heme transport via ABC system, no gene assigned.
- H2O [cytosol] + ATP [cytosol] + Spermidine [extracellular] -> ADP [cytosol] + Phosphate [cytosol] + H+ [cytosol] + Spermidine [cytosol]. spermidine transport via ABC system (EC 3.6.3.31), no gene assigned.
- NADP [extracellular] -> NADP [cytosol]. NADP transporter, no gene assigned.
- Sulfate [extracellular] + H+ [extracellular] -> Sulfate [cytosol] + H+ [cytosol]. sulfate transport in via proton symport (EC 2.A.53.-.-), no gene assigned.
- H+ [extracellular] + L-Valine [extracellular] -> H+ [cytosol] + L-Valine [cytosol]. L-valine transport in via proton symport, no gene assigned.
- Menaquinone 7 [extracellular] -> Menaquinone 7 [cytosol]. Menaquinone transport, no gene assigned.
- Ca2+ [extracellular] + H+ [cytosol] -> Ca2+ [cytosol] + H+ [extracellular]. calcium transport in/out via proton antiporter (EC 2.A.19.-.-), no gene assigned.
- H+ [extracellular] + Folate [extracellular] -> H+ [cytosol] + Folate [cytosol]. folate transport via proton simport, no gene assigned.
- NAD [cytosol] + 2.8 H+ [extracellular] + 2-Demethylmenaquinol 8 [cytosol] -> NADH [cytosol] + 3.8 H+ [cytosol] + 2-Demethylmenaquinone 8 [cytosol]. NADH dehydrogenase (demethylmenaquinone-8 & 2.8 protons) (EC 1.6.5.3), no gene assigned.
- L-Tryptophan [extracellular] + H+ [extracellular] -> L-Tryptophan [cytosol] + H+ [cytosol]. L-tryptophan transport in via proton symport (EC 2.A.3.1.-), no gene assigned.
- 2 H+ [extracellular] + Dephospho-CoA [extracellular] -> 2 H+ [cytosol] + Dephospho-CoA [cytosol]. Dephospho-CoA transporter, no gene assigned.
- L-Arginine [extracellular] + H+ [extracellular] -> L-Arginine [cytosol] + H+ [cytosol]. ARGt2, no gene assigned.
- L-Lysine [extracellular] + H+ [extracellular] -> L-Lysine [cytosol] + H+ [cytosol]. L-lysine reversible transport via proton symport, no gene assigned.
- Mn2+ [extracellular] + H+ [extracellular] -> Mn2+ [cytosol] + H+ [cytosol]. manganese transport in via proton symport (EC 2.A.55.-.-), no gene assigned.
- H+ [extracellular] + L-Isoleucine [extracellular] -> H+ [cytosol] + L-Isoleucine [cytosol]. Branched chain amino acid:H+ symporter (Isoleucine), no gene assigned.
- H+ [extracellular] + Putrescine [extracellular] -> H+ [cytosol] + Putrescine [cytosol]. Transport of putrescine, extracellular, no gene assigned.
- Cl- [extracellular] -> Cl- [cytosol]. chlorideion transport out via diffusion, no gene assigned.
- H+ [extracellular] + Guanosine [extracellular] -> H+ [cytosol] + Guanosine [cytosol]. Guanosine ion-coupled transport, no gene assigned.
- H2O [cytosol] + ATP [cytosol] + meso-2,6-Diaminopimelate [extracellular] -> ADP [cytosol] + Phosphate [cytosol] + H+ [cytosol] + meso-2,6-Diaminopimelate [cytosol]. M-diaminopimelic acid ABC transport (EC 7.4.2.-), no gene assigned.
- H+ [extracellular] + ocdca [extracellular] -> H+ [cytosol] + ocdca [cytosol]. Octadecanoate transport via proton symport, no gene assigned.
- CoA [extracellular] -> CoA [cytosol]. CoA transporter, no gene assigned.
- H2O [cytosol] + ATP [cytosol] + Cu2+ [extracellular] -> ADP [cytosol] + Phosphate [cytosol] + Cu2+ [cytosol] + H+ [cytosol]. Copper transport via ABC system, encoded by 1581136_._3_._peg_._1084 or 1581136_._3_._peg_._688.
- H2O [cytosol] + ATP [cytosol] + Cu2+ [cytosol] -> ADP [cytosol] + Phosphate [cytosol] + Cu2+ [extracellular] + H+ [cytosol]. Copper-transporting ATPase (EC 3.6.3.-, 3.6.3.4, 3.A.3.-.-), encoded by 1581136_._3_._peg_._1084 or 1581136_._3_._peg_._688.
- H2O [cytosol] + ATP [cytosol] + Mg [extracellular] -> ADP [cytosol] + Phosphate [cytosol] + H+ [cytosol] + Mg [cytosol]. Mg2+-importing ATPase (EC 3.6.3.2, 7.2.2.m), no gene assigned.
- Mg [cytosol] <-> Mg [extracellular]. magnesium transport in/out via permease (no H+) (EC 1.A.35.-.-), encoded by 1581136_._3_._peg_._1892.

Genes: 1581136_._3_._peg_._1195, 1581136_._3_._peg_._1275, 1581136_._3_._peg_._1193, 1581136_._3_._peg_._1084, 1581136_._3_._peg_._688, 1581136_._3_._peg_._1400, 1581136_._3_._peg_._1461, 1581136_._3_._peg_._1963, 1581136_._3_._peg_._1459, 1581136_._3_._peg_._1961, 1581136_._3_._peg_._1462, 1581136_._3_._peg_._1962, 1581136_._3_._peg_._1170, 1581136_._3_._peg_._1171, 1581136_._3_._peg_._1172, 1581136_._3_._peg_._1457, 1581136_._3_._peg_._1458, 1581136_._3_._peg_._1582, 1581136_._3_._peg_._1635, 1581136_._3_._peg_._1680, 1581136_._3_._peg_._1681, 1581136_._3_._peg_._1817, 1581136_._3_._peg_._1825, 1581136_._3_._peg_._1914, 1581136_._3_._peg_._1953, 1581136_._3_._peg_._1954, 1581136_._3_._peg_._1955, 1581136_._3_._peg_._1957, 1581136_._3_._peg_._1958, 1581136_._3_._peg_._1959, 1581136_._3_._peg_._425, 1581136_._3_._peg_._426, 1581136_._3_._peg_._716, 1581136_._3_._peg_._717, 1581136_._3_._peg_._807, 1581136_._3_._peg_._82, 1581136_._3_._peg_._918, 1581136_._3_._peg_._1105, 1581136_._3_._peg_._1471, 1581136_._3_._peg_._1531, 1581136_._3_._peg_._1048, 1581136_._3_._peg_._1049, 1581136_._3_._peg_._1843, 1581136_._3_._peg_._202, 1581136_._3_._peg_._923, 1581136_._3_._peg_._924, 1581136_._3_._peg_._925, 1581136_._3_._peg_._926, 1581136_._3_._peg_._1527, 1581136_._3_._peg_._225, 1581136_._3_._peg_._52, 1581136_._3_._peg_._53, 1581136_._3_._peg_._622, 1581136_._3_._peg_._624, 1581136_._3_._peg_._1974, 1581136_._3_._peg_._1774, 1581136_._3_._peg_._1403, 1581136_._3_._peg_._1404, 1581136_._3_._peg_._1405, 1581136_._3_._peg_._1337, 1581136_._3_._peg_._1406, 1581136_._3_._peg_._1892, 1581136_._3_._peg_._160, 1581136_._3_._peg_._1306, 1581136_._3_._peg_._1261, 1581136_._3_._peg_._1131, 1581136_._3_._peg_._129, 1581136_._3_._peg_._1307, 1581136_._3_._peg_._1998, 1581136_._3_._peg_._279, 1581136_._3_._peg_._280, 1581136_._3_._peg_._1134, 1581136_._3_._peg_._1181